One subsystem of 39488.0 (lanl/friendlyNets), a genome-scale metabolic model of Anaerobutyricum hallii: 3 reactions and 1 gene.
The model file names no subsystems; reactions are grouped by the subsystem or pathway that their identifiers have in BiGG, VMH, KEGG or MetaCyc, so a group may be only a fragment of its pathway.

1. sn-Glycerol-3-phosphate:NADP+ 2-oxidoreductase, EC 1.1.1.94
   NADP + Glycerol-3-phosphate <=> NADPH + H+ + Glycerone-phosphate  (cytosol)
   Genes: QUF80900.1

2. sn-Glycerol-3-phosphate:NAD+ 2-oxidoreductase, EC 1.1.1.8, 1.1.1.94
   NAD + Glycerol-3-phosphate <=> NADH + H+ + Glycerone-phosphate  (cytosol)
   Genes: QUF80900.1

3. CDPglycerol phosphoglycerohydrolase, EC 3.6.1.16
   CMP + 2 H+ + Glycerol-3-phosphate => H2O + CDPglycerol  (cytosol)

Subsystem: Glycerophospholipid metabolism